SA_USA300_FPR3757 (anauntaroiu/data-integration-project): Anaplerotic Reactions
Organism: Staphylococcus aureus subsp. aureus USA300
4 reactions and 3 genes.
The model file names no subsystems; reactions are grouped by the subsystem or pathway that their identifiers have in BiGG, VMH, KEGG or MetaCyc, so a group may be only a fragment of its pathway.

- ATP + H+ + Oxaloacetate -> ADP + CO2 + Phosphoenolpyruvate in the cytoplasm. phosphoenolpyruvate carboxykinase (EC 4.1.1.49), encoded by SAUSA300_1731.
- L-Malate + NADP+ -> CO2 + NADPH + Pyruvate in the cytoplasm. malic enzyme (NADP) (EC 1.1.1.40), encoded by SAUSA300_1648.
- L-Malate + NAD+ -> CO2 + NADH + Pyruvate in the cytoplasm. malic enzyme (EC 1.1.1.38, 1.1.1.39), encoded by SAUSA300_1648.
- H2O + Diphosphate -> H+ + 2 Phosphate in the cytoplasm. inorganic diphosphatase (EC 3.6.1.1), encoded by SAUSA300_1900.